1965593.0 (lanl/friendlyNets): Galactose metabolism
Organism: Gordonibacter sp. An232A
6 reactions and 6 genes.
The model file names no subsystems; reactions are grouped by the subsystem or pathway that their identifiers have in BiGG, VMH, KEGG or MetaCyc, so a group may be only a fragment of its pathway.

1. UDPglucose 4-epimerase (rxn00214_c0), EC 5.1.3.2
   UDP-glucose <-> UDP-galactose  (cytosol)
   Genes: WP_114599719.1 or WP_114602535.1

2. UDP-D-galactopyranose furanomutase (rxn00358_c0), EC 5.4.99.9
   UDP-galactose <-> UDP-D-galacto-1,4-furanose  (cytosol)
   Genes: WP_114602473.1

3. UDPglucose:alpha-D-galactose-1-phosphate uridylyltransferase (rxn00701_c0), EC 2.7.7.12
   UDP-glucose + D-Galactose 1-phosphate <-> UDP-galactose + Glucose-1-phosphate  (cytosol)
   Genes: WP_114601087.1

4. N-Acetyl-D-galactosamine 6-phosphate amidohydrolase (rxn03504_c0), EC 3.5.1.25
   N-Acetyl-D-galactosamine 6-phosphate + H2O <-> D-Galactosamine 6-phosphate + Acetate  (cytosol)
   Genes: WP_114600128.1

5. ATP:D-galactose 1-phosphotransferase (rxn00808_c0), EC 2.7.1.6
   ATP + Galactose -> ADP + H+ + D-Galactose 1-phosphate  (cytosol)
   Genes: WP_114601088.1

6. UTP:alpha-D-galactose-1-phosphate uridylyltransferase (rxn00355_c0), EC 2.7.7.10
   D-Galactose 1-phosphate + UTP -> PPi + UDP-galactose  (cytosol)
   Genes: WP_114601087.1

Genes: WP_114599719.1, WP_114602535.1, WP_114602473.1, WP_114601087.1, WP_114600128.1, WP_114601088.1